One subsystem of bin27.mdl (vicru93/Community-scale-metabolic-modelling-in-AD), a genome-scale metabolic model of an organism or community that the file does not name: 12 reactions and 15 genes.
The model file names no subsystems; reactions are grouped by the subsystem or pathway that their identifiers have in BiGG, VMH, KEGG or MetaCyc, so a group may be only a fragment of its pathway.

1. (R)-3-Hydroxytetradecanoly-[acyl-carrier-protein]:UDP-N-acetyl-glucosamine 3-O-(3-hydroxytetradecanoyl)transferase, EC 2.3.1.129
   UDP-N-acetylglucosamine + H+ + HMA → UDP-3-O-(beta-hydroxymyristoyl)-N-acetylglucosamine + ACP  (cytosol)
   Genes: bin27.fa_assembly.RAST.CDS.203_mRNA and bin27.fa_assembly.RAST.CDS.203 and bin27.fa_assembly.RAST.CDS.11 and bin27.fa_assembly.RAST.CDS.896 and bin27.fa_assembly.RAST.CDS.11_mRNA and bin27.fa_assembly.RAST.CDS.896_mRNA

2. UDP-3-O-[(3R)-3-hydroxymyristoyl]-N-acetylglucosamine amidohydrolase, EC 3.5.1.108
   H2O + UDP-3-O-(beta-hydroxymyristoyl)-N-acetylglucosamine ⇌ Acetate + UDP-3-O-(beta-hydroxymyristoyl)-D-glucosamine  (cytosol)
   Genes: bin27.fa_assembly.RAST.CDS.10

3. (3R)-3-hydroxymyristoyl-[acyl-carrier protein]:UDP-3-O-[(3R)-3-hydroxymyristoyl]-alpha-D-glucosamine N-acetyltransferase, EC 2.3.1.191
   UDP-3-O-(beta-hydroxymyristoyl)-D-glucosamine + HMA → UDP-2,3-bis(3-hydroxytetradecanoyl)glucosamine + ACP  (cytosol)

4. UDP-2,3-bis[(3R)-3-hydroxymyristoyl]-alpha-D-glucosamine 2,3-bis[(3R)-3-hydroxymyristoyl]-beta-D-glucosaminyl 1-phosphate phosphohydrolase, EC 3.6.1.54
   H2O + UDP-2,3-bis(3-hydroxytetradecanoyl)glucosamine → 2 H+ + UMP + Lipid X  (cytosol)
   Genes: bin27.fa_assembly.RAST.CDS.616_mRNA and bin27.fa_assembly.RAST.CDS.531 and bin27.fa_assembly.RAST.CDS.616 and bin27.fa_assembly.RAST.CDS.531_mRNA

5. UDP-2,3-bis(3-hydroxytetradecanoyl)glucosamine:2,3-bis-(3-hydroxytetradecanoyl)-alpha-D-glucosaminyl-1-phosphate 2,3-bis(3-hydroxytetradecanoyl)-glucosaminyltransferase, EC 2.4.1.182
   UDP-2,3-bis(3-hydroxytetradecanoyl)glucosamine + Lipid X → UDP + Lipid A disaccharide  (cytosol)

6. ATP:2,3,2',3'-tetrakis(3-hydroxytetradecanoyl)-D-glucosaminyl-beta-D-1,6-glucosaminyl-alpha-phosphate 4-O'-phosphotransferase, EC 2.7.1.130
   ATP + Lipid A disaccharide → ADP + H+ + Lipid IV(A)  (cytosol)
   Genes: bin27.fa_assembly.RAST.CDS.1739_mRNA and bin27.fa_assembly.RAST.CDS.1739

7. CMP-3-deoxy-D-manno-oct-2-ulosonate:lipid IVA 3-deoxy-D-manno-oct-2-ulosonate transferase, EC 2.4.99.12
   CMP-KDO + Lipid IV(A) → CMP + H+ + KDO-lipid IV(A)  (cytosol)

8. CMP-3-deoxy-D-manno-oct-2-ulosonate:(KDO)-lipid IVA 3-deoxy-D-manno-oct-2-ulosonate transferase, EC 2.4.99.13
   KDO-lipid IV(A) + CMP-KDO → CMP + H+ + kdo2-lipid iva  (cytosol)

9. Endotoxin Synthesis (lauroyl transferase), EC 2.3.1.241, 2.3.1.-
   kdo2-lipid iva + Dodecanoyl-ACP → Lauroyl-KDO2-lipid IV(A) + ACP  (cytosol)

10. phosphoenolpyruvate:D-arabinose-5-phosphate C-(1-carboxyvinyl)transferase (phosphate-hydrolysing, 2-carboxy-2-oxoethyl-forming), EC 2.5.1.55, 4.1.2.16
   H2O + Phosphoenolpyruvate + D-Arabinose5-phosphate → Phosphate + 3-Deoxy-D-manno-octulosonate8-phosphate  (cytosol)

11. 3-Deoxy-D-manno-octulosonate-8-phosphate 8-phosphohydrolase, EC 3.1.3.45
   H2O + 3-Deoxy-D-manno-octulosonate8-phosphate → Phosphate + KDO  (cytosol)
   Genes: bin27.fa_assembly.RAST.CDS.742 and bin27.fa_assembly.RAST.CDS.742_mRNA

12. CTP:3-deoxy-D-manno-octulosonate cytidylyltransferase, EC 2.7.7.38
   CTP + KDO → CMP-KDO + PPi + H+  (cytosol)

Genes: bin27.fa_assembly.RAST.CDS.1739_mRNA, bin27.fa_assembly.RAST.CDS.1739, bin27.fa_assembly.RAST.CDS.742, bin27.fa_assembly.RAST.CDS.742_mRNA, bin27.fa_assembly.RAST.CDS.10, bin27.fa_assembly.RAST.CDS.203_mRNA, bin27.fa_assembly.RAST.CDS.203, bin27.fa_assembly.RAST.CDS.11, bin27.fa_assembly.RAST.CDS.896, bin27.fa_assembly.RAST.CDS.11_mRNA, bin27.fa_assembly.RAST.CDS.896_mRNA, bin27.fa_assembly.RAST.CDS.616_mRNA, bin27.fa_assembly.RAST.CDS.531, bin27.fa_assembly.RAST.CDS.616, bin27.fa_assembly.RAST.CDS.531_mRNA

Subsystem: Lipopolysaccharide biosynthesis